Cardiolipin Biosynthesis CL(16:0/18:0/18:4(6Z,9Z,12Z,15Z)/22:6(4Z,7Z,10Z,13Z,16Z,19Z)) (PW323964)

Organism: Mus musculus
Category: Metabolic
Propagated by homology from PW239853

Description:
Cardiolipin (CL) is an important component of the inner mitochondrial membrane where it constitutes about 20% of the total lipid composition. It is essential for the optimal function of numerous enzymes that are involved in mitochondrial energy metabolism (Wikipedia). Cardiolipin biosynthesis occurs mainly in the mitochondria, but there also exists an alternative synthesis route for CDP-diacylglycerol that takes place in the endoplasmic reticulum. This second route may supplement this pathway. All membrane-localized enzymes are coloured dark green in the image. First, dihydroxyacetone phosphate (or glycerone phosphate) from glycolysis is used by the cytosolic enzyme glycerol-3-phosphate dehydrogenase [NAD(+)] to synthesize sn-glycerol 3-phosphate. Second, the mitochondrial outer membrane enzyme glycerol-3-phosphate acyltransferase esterifies an acyl-group to the sn-1 position of sn-glycerol 3-phosphate to form 1-acyl-sn-glycerol 3-phosphate (lysophosphatidic acid or LPA). Third, the enzyme 1-acyl-sn-glycerol-3-phosphate acyltransferase converts LPA into phosphatidic acid (PA or 1,2-diacyl-sn-glycerol 3-phosphate) by esterifying an acyl-group to the sn-2 position of the glycerol backbone. PA is then transferred to the inner mitochondrial membrane to continue cardiolipin synthesis. Fourth, magnesium-dependent phosphatidate cytidylyltransferase catalyzes the conversion of PA into CDP-diacylglycerol. Fifth, CDP-diacylglycerol--glycerol-3-phosphate 3-phosphatidyltransferase synthesizes phosphatidylglycerophosphate (PGP). Sixth, phosphatidylglycerophosphatase and protein-tyrosine phosphatase dephosphorylates PGP to form phosphatidylglycerol (PG). Last, cardiolipin synthase catalyzes the synthesis of cardiolipin by transferring a phosphatidyl group from a second CDP-diacylglycerol to PG. It requires a divalent metal cation cofactor.

Reactions among these elements:
1. Dihydroxyacetone phosphate + NADH => Glycerol 3-phosphate + NAD; enzyme: Glycerol-3-phosphate dehydrogenase [NAD(+)], cytoplasmic (Gpd1)
2. LysoPA(16:0/0:0) + Stearoyl-CoA => PA(16:0/18:0) + Coenzyme A; enzyme: 1-Acyl-sn-glycerol-3-phosphate acyltransferase epsilon (Agpat5)
3. Cytidine triphosphate + PA(16:0/18:0) => Pyrophosphate + CDP-DG(16:0/18:0); enzyme: Phosphatidate cytidylyltransferase 2 (Cds2)
4. CDP-DG(16:0/18:0) + Glycerol 3-phosphate => PGP(16:0/18:0) + Cytidine monophosphate; enzyme: CDP-diacylglycerol--glycerol-3-phosphate 3-phosphatidyltransferase, mitochondrial (Pgs1)

Proteins:
Glycerol-3-phosphate dehydrogenase [NAD(+)], cytoplasmic (Gpd1, P13707); Glycerol-3-phosphate dehydrogenase [NAD(+)], cytoplasmic (Gpd1, Q5DTS5); 1-Acyl-sn-glycerol-3-phosphate acyltransferase epsilon (Agpat5, Q9D1E8); 1-acyl-sn-glycerol-3-phosphate acyltransferase epsilon (Agpat5, Q8CGN6); Phosphatidate cytidylyltransferase 2 (Cds2, Q99L43); Phosphatidate cytidylyltransferase 2 (Cds2, Q6NSU1); CDP-diacylglycerol--glycerol-3-phosphate 3-phosphatidyltransferase, mitochondrial (Pgs1, Q8BHF7); CDP-diacylglycerol--glycerol-3-phosphate 3-phosphatidyltransferase, mitochondrial (Pgs1, Q8R4R7); Phosphatidylglycerophosphatase and protein-tyrosine phosphatase 1 (Ptpmt1, Q66GT5); Phosphatidylglycerophosphatase and protein-tyrosine phosphatase 1 (Ptpmt1, Q9D622); Glycerol-3-phosphate acyltransferase; Cardiolipin synthase

Genes in the diagram:
Gpam, Crls1

Metabolites:
CDP-DG(16:0/18:0); Coenzyme A; Cytidine monophosphate; Cytidine triphosphate; Dihydroxyacetone phosphate; Glycerol 3-phosphate; Hydrogen Ion; LysoPA(16:0/0:0); NAD; NADH; PA(16:0/18:0); PG(16:0/16:0); PGP(16:0/18:0); Phosphate; Pyrophosphate; Stearoyl-CoA; Water